# beta-Alanine metabolism - Streptomyces sp. JL1001
KEGG pathway stpj00410
Organism: Streptomyces sp. JL1001 (Prokaryotes > Bacteria > Actinomycetota > Streptomyces)
Derived from the reference map by orthology, which does not show that the pathway is active here.
Only part of this genome's gene assignments is listed here.
Class: Metabolism > Metabolism of other amino acids

[Reactions]
beta-Alanine <=> 3-Oxopropanoate. beta-Alanine + 2-Oxoglutarate <=> 3-Oxopropanoate + L-Glutamate (R00908, EC 2.6.1.19). Catalysed by 4-aminobutyrate aminotransferase / (S)-3-amino-2-methylpropionate transaminase / 5-aminovalerate transaminase: gabT (R1Y80_27880).
beta-Alanine => Pantothenate. ATP + (R)-Pantoate + beta-Alanine <=> AMP + Diphosphate + Pantothenate (R02473, EC 6.3.2.1). Catalysed by pantoate--beta-alanine ligase: panC (R1Y80_15940).
L-Aspartate => beta-Alanine. L-Aspartate <=> beta-Alanine + CO2 (R00489, EC 4.1.1.15). Catalysed by glutamate decarboxylase: R1Y80_16105.
